1262736.0 (lanl/friendlyNets): Sulfur metabolism
Organism: Bacteroides sp. CAG:144
3 reactions and 1 gene.
The model file names no subsystems; reactions are grouped by the subsystem or pathway that their identifiers have in BiGG, VMH, KEGG or MetaCyc, so a group may be only a fragment of its pathway.

reaction | equation | compartment | EC | gene rule | PMID
rxn05239_c0: adenosine 3',5'-bisphosphate,sulfite:oxidized-thioredoxin oxidoreductase (3'-phosphoadenosine-5'-phosphosulfate -forming) | 3-phosphoadenylylsulfate + trdrd → Adenosine 3-5-bisphosphate + H+ + Sulfite + trdox | cytosol | 1.8.4.8 | CDA21887.1 | -
rxn16341_c0: hydrogen-sulfide:flavocytochrome c oxidoreductase | 2 Cytochrome c3+ + H2S → H+ + S + 2 Cytochrome c2+ | cytosol | 1.8.2.3 | - | -
rxn40040_c0 | 5 H2O + 8 Cytochrome c3+ + H2S2O3 → 2 Sulfate + 11 H+ + 8 Cytochrome c2+ | cytosol | - | - | -